A KEGG organism pathway
Organism: Burkholderia sp. THE68 (Prokaryotes > Bacteria > Betaproteobacteria > Burkholderia)
Derived from the reference map by orthology, which does not show that the pathway is active here.
Only part of this genome's gene assignments is listed here.

Reactions:
- Acetyl phosphate <=> Acetate. ATP + Acetate <=> ADP + Acetyl phosphate (R00315, EC 2.7.2.1). Catalysed by acetate kinase: ackA (BTHE68_60170).
- L-Glutamate => 2-Oxoglutarate. L-Glutamate + NAD+ + H2O <=> 2-Oxoglutarate + Ammonia + NADH + H+ (R00243, EC 1.4.1.2). Catalysed by glutamate dehydrogenase: BTHE68_30660.
- Taurine => Sulfoacetaldehyde. Taurine + H2O + 2 Ferricytochrome c <=> Sulfoacetaldehyde + Ammonia + 2 Ferrocytochrome c + 2 H+ (R01685, EC 1.4.2.-). Catalysed by taurine dehydrogenase small subunit: BTHE68_54350; taurine dehydrogenase large subunit: tauD_2 (BTHE68_54340).
- L-Alanine <=> Pyruvate. L-Alanine + NAD+ + H2O <=> Pyruvate + Ammonia + NADH + H+ (R00396, EC 1.4.1.1). Catalysed by alanine dehydrogenase: ald (BTHE68_45590).

Name of this pathway: Taurine and hypotaurine metabolism - Burkholderia sp. THE68
KEGG pathway burt00430
Class: Metabolism > Metabolism of other amino acids

Modules complete in this genome:
- Phosphate acetyltransferase-acetate kinase pathway, acetyl-CoA => acetate (M00579)
